beta-Lactam resistance - Staphylococcus aureus subsp. aureus ST228/18583 (MRSA)
KEGG pathway sauy01501
Organism: Staphylococcus aureus subsp. aureus ST228/18583 (MRSA) (Prokaryotes > Bacteria > Bacilli > Staphylococcus)
Derived from the reference map by orthology, which does not show that the pathway is active here.
Class: Human Diseases > Drug resistance: antimicrobial

Interactions and regulation (reference wiring, genes placed by orthology):
- SAI8T7_20030 [blaZ] inhibits beta-Lactam antibiotics.
- beta-Lactam antibiotics inhibits pbpA, pbp2, pbp3 and SAI8T7_1004970 [abcA].
- beta-Lactam antibiotics indirectly activates oppB group (oppB, oppD, oppF, SAI8T7_1006960 [oppA], SAI8T7_1006930 [oppC]).
- beta-Lactam antibiotics activates blaR1-2 and mecR1.

Genes:
- SAI8T7_1006960: Similar to peptide binding protein OppA [K15580]
- oppB (SAI8T7_1006920): Oligopeptide transport system permease protein [K15581]
- SAI8T7_1006930: Oligopeptide transport system permease protein OppC [K15582]
- oppD (SAI8T7_1006940): Oligopeptide transport system ATP-binding protein OppD homologue [K15583]
- oppF (SAI8T7_1006950): Oligopeptide transport system ATP-binding protein OppF homologue [K10823]
- blaR1-2 (SAI8T7_20040): Regulatory protein blaR1 [K02172]
- SAI8T7_20030: Beta-lactamase [K18766; EC 3.5.2.6]
- mecR1 (SAI8T7_1000280): Methicillin-resistance MecR1 regulatory protein [K02547]
- mecA (SAI8T7_1000270): Penicillin binding protein 2 prime [K02545; EC 3.4.16.4]
- SAI8T7_1004970: ATP-binding cassette transporter A [K18104; EC 7.6.2.2]
- pbpA (SAI8T7_1008380): Penicillin-binding protein 1 [K12552; EC 3.4.-.-]
- pbp3 (SAI8T7_1011260): Penicillin-binding protein 3 [K12553; EC 3.4.-.-]
- pbp2 (SAI8T7_1010470): Penicillin-binding protein 2 [K05366; EC 2.4.99.28, 3.4.16.4]
